Path2Models BMID000000140731: Glutathione metabolism
Organism: Mycoplasma synoviae (strain 53)
2 reactions and 2 genes.
The model assigns no subsystems; reactions are grouped by the KEGG pathway of their KEGG reaction, so a group may be only a fragment of its pathway. Arrows are two-way because the pipeline did not curate directions.

- H2O + L-cysteinylglycine <=> glycine + L-cysteine zwitterion in the intracellular. L-cysteinylglycine dipeptidase (EC 3.4.11.1, 3.4.11.2, 3.4.11.23, 3.4.13.-, 3.4.13.18, 3.4.13.3), encoded by MS53_0153 or MS53_0154.
- H2O + R-S-Cysteinylglycine <=> S-alkyl-L-cysteine + glycine in the intracellular. R04951 (EC 3.4.11.1, 3.4.11.2, 3.4.11.23, 3.4.13.-), encoded by MS53_0153 or MS53_0154.